A KEGG organism pathway
Organism: Salmonella enterica subsp. enterica serovar Pullorum (Prokaryotes > Bacteria > Enterobacteria > Salmonella)
The steps and any description are KEGG's general ones. This genome's genes are matched to them by orthology.

## Reactions
  1D-myo-Inositol 3-phosphate => myo-Inositol. 1D-myo-Inositol 3-phosphate + H2O <=> myo-Inositol + Orthophosphate (R01187, EC 3.1.3.25). Catalysed by myo-inositol-1(or 4)-monophosphatase: I137_01500.
  Inositol 1-phosphate => myo-Inositol. Inositol 1-phosphate + H2O <=> myo-Inositol + Orthophosphate (R01185, EC 3.1.3.25). Catalysed by myo-inositol-1(or 4)-monophosphatase: I137_01500.
  Glycerone phosphate => D-Glyceraldehyde 3-phosphate. D-Glyceraldehyde 3-phosphate <=> Glycerone phosphate (R01015, EC 5.3.1.1). Catalysed by triosephosphate isomerase (TIM): I137_17210.
  myo-Inositol 4-phosphate => myo-Inositol. myo-Inositol 4-phosphate + H2O <=> myo-Inositol + Orthophosphate (R01186, EC 3.1.3.25). Catalysed by myo-inositol-1(or 4)-monophosphatase: I137_01500.

The pathway described above: Inositol phosphate metabolism - Salmonella enterica subsp. enterica serovar Pullorum
KEGG pathway seep00562
Class: Metabolism > Carbohydrate metabolism
